EMBL GEMs Chlorobium phaeobacteroides BS1: Lysine metabolism
Organism: Chlorobium phaeobacteroides BS1
6 reactions and 3 genes.
The model file names no subsystems; reactions are grouped by the subsystem or pathway that their identifiers have in BiGG, VMH, KEGG or MetaCyc, so a group may be only a fragment of its pathway.

- L-Lysine + O2 => CO2 + H+ + H2O + 5-Aminopentanamide in the cytosol. Lysine oxygenase (EC 1.13.12.2), no gene assigned.
- H2O + 5-Aminopentanamide => 5-Aminopentanoate + Ammonia in the cytosol. APENTAMAH (EC 3.5.1.30), no gene assigned.
- 2-Oxoglutarate + 5-Aminopentanoate <=> L-Glutamate + 5-Oxopentanoate in the cytosol. 5-aminopentanoate:2-oxoglutarate aminotransferase (EC 2.6.1.48), no gene assigned.
- H2O + Nicotinamide adenine dinucleotide + 5-Oxopentanoate => 2 H+ + Nicotinamide adenine dinucleotide - reduced + Glutarate in the cytosol. Glutarate-semialdehyde:NAD+ oxidoreductase (EC 1.2.1.20), encoded by WP_012474269.1 or WP_012475433.1.
- ATP + Coenzyme A + Glutarate => ADP + Phosphate + Glutaryl-CoA in the cytosol. Glutaryl-CoA synthetase (EC 6.2.1.6), encoded by WP_041471245.1.
- Flavin adenine dinucleotide oxidized + H+ + Glutaryl-CoA => Crotonoyl-CoA + CO2 + Flavin adenine dinucleotide reduced in the cytosol. Glutaryl-CoA dehydrogenase (citosol) (EC 1.3.99.7), no gene assigned.